# Cardiolipin Biosynthesis CL(18:2(9Z,12Z)/20:3(11Z,14Z,17Z)/18:2(9Z,12Z)/14:0) (PW338071)

Organism: Mus musculus
Category: Metabolic
Propagated by homology from PW249856

## Reactions among these elements
1. Dihydroxyacetone phosphate + NADH => Glycerol 3-phosphate + NAD; enzyme: Glycerol-3-phosphate dehydrogenase [NAD(+)], cytoplasmic (Gpd1)
2. Linoleoyl-CoA + Glycerol 3-phosphate => Coenzyme A + LysoPA(18:2(9Z,12Z)/0:0); enzyme: Glycerol-3-phosphate acyltransferase (Gpam), glycerol-3-phosphate acyltransferase

## Proteins
Glycerol-3-phosphate dehydrogenase [NAD(+)], cytoplasmic (Gpd1, P13707); Glycerol-3-phosphate dehydrogenase [NAD(+)], cytoplasmic (Gpd1, Q5DTS5); 1-Acyl-sn-glycerol-3-phosphate acyltransferase epsilon (Agpat5, Q9D1E8); 1-acyl-sn-glycerol-3-phosphate acyltransferase epsilon (Agpat5, Q8CGN6); Phosphatidate cytidylyltransferase 2 (Cds2, Q99L43); Phosphatidate cytidylyltransferase 2 (Cds2, Q6NSU1); CDP-diacylglycerol--glycerol-3-phosphate 3-phosphatidyltransferase, mitochondrial (Pgs1, Q8BHF7); CDP-diacylglycerol--glycerol-3-phosphate 3-phosphatidyltransferase, mitochondrial (Pgs1, Q8R4R7); Phosphatidylglycerophosphatase and protein-tyrosine phosphatase 1 (Ptpmt1, Q66GT5); Phosphatidylglycerophosphatase and protein-tyrosine phosphatase 1 (Ptpmt1, Q9D622); Glycerol-3-phosphate acyltransferase; Cardiolipin synthase

## Genes in the diagram
Gpam, Crls1

## Metabolites
Coenzyme A; Cytidine monophosphate; Cytidine triphosphate; Dihydroxyacetone phosphate; Eicosatrienoyl-CoA; Glycerol 3-phosphate; Hydrogen Ion; Linoleoyl-CoA; LysoPA(18:2(9Z,12Z)/0:0); NAD; NADH; PG(16:0/16:0); Phosphate; Pyrophosphate; Water

## Summary
Cardiolipin (CL) is an important component of the inner mitochondrial membrane where it constitutes about 20% of the total lipid composition. It is essential for the optimal function of numerous enzymes that are involved in mitochondrial energy metabolism (Wikipedia). Cardiolipin biosynthesis occurs mainly in the mitochondria, but there also exists an alternative synthesis route for CDP-diacylglycerol that takes place in the endoplasmic reticulum. This second route may supplement this pathway. All membrane-localized enzymes are coloured dark green in the image. First, dihydroxyacetone phosphate (or glycerone phosphate) from glycolysis is used by the cytosolic enzyme glycerol-3-phosphate dehydrogenase [NAD(+)] to synthesize sn-glycerol 3-phosphate. Second, the mitochondrial outer membrane enzyme glycerol-3-phosphate acyltransferase esterifies an acyl-group to the sn-1 position of sn-glycerol 3-phosphate to form 1-acyl-sn-glycerol 3-phosphate (lysophosphatidic acid or LPA). Third, the enzyme 1-acyl-sn-glycerol-3-phosphate acyltransferase converts LPA into phosphatidic acid (PA or 1,2-diacyl-sn-glycerol 3-phosphate) by esterifying an acyl-group to the sn-2 position of the glycerol backbone. PA is then transferred to the inner mitochondrial membrane to continue cardiolipin synthesis. Fourth, magnesium-dependent phosphatidate cytidylyltransferase catalyzes the conversion of PA into CDP-diacylglycerol. Fifth, CDP-diacylglycerol--glycerol-3-phosphate 3-phosphatidyltransferase synthesizes phosphatidylglycerophosphate (PGP). Sixth, phosphatidylglycerophosphatase and protein-tyrosine phosphatase dephosphorylates PGP to form phosphatidylglycerol (PG). Last, cardiolipin synthase catalyzes the synthesis of cardiolipin by transferring a phosphatidyl group from a second CDP-diacylglycerol to PG. It requires a divalent metal cation cofactor.